Path2Models BMID000000142069: Glycine, serine and threonine metabolism
Organism: Mycobacterium indicus pranii MTCC 9506
24 reactions and 35 genes.
The model assigns no subsystems; reactions are grouped by the KEGG pathway of their KEGG reaction, so a group may be only a fragment of its pathway. Arrows are two-way because the pipeline did not curate directions.

1. L-serine hydro-lyase (adding homocysteine; L-cystathionine-forming) (MNXR1363_i), EC 4.2.1.22
   H2O + L-cystathionine dizwitterion <=> homocysteine zwitterion + L-serine  (intracellular)
   Genes: MIP_01784
   KEGG R01290

2. Trimethylaminoacetate:L-homosysteine S-methyltransferase (MNXR949_i), EC 2.1.1.5
   homocysteine zwitterion + betaine <=> N,N-dimethylglycine zwitterion + L-methionine zwitterion  (intracellular)
   Genes: MIP_01869 or MIP_02507 or MIP_03288
   KEGG R02821

3. O-phospho-L-serine phosphohydrolase (MNXR4486_i), EC 3.1.3.2, 3.1.3.26, 3.1.3.3, 3.1.3.8
   H2O + O-phospho-L-serine <=> L-serine + phosphate  (intracellular)
   Genes: MIP_05658
   KEGG R00582

4. 5,10-Methylenetetrahydrofolate:glycine hydroxymethyltransferase (MNXR2619_i), EC 2.1.2.1
   (6R)-5,10-methylenetetrahydrofolate + H2O + glycine <=> L-serine + (6S)-5,6,7,8-tetrahydrofolate  (intracellular)
   Genes: MIP_01805 or MIP_03157
   KEGG R00945

5. L-serine ammonia-lyase (MNXR4812_i), EC 4.2.1.13, 4.3.1.15, 4.3.1.17, 4.3.1.19
   NH4(+) + pyruvate <=> L-serine  (intracellular)
   Genes: MIP_04523
   KEGG R00220

6. CDP-diacylglycerol:L-serine 3-phosphatidyltransferase (MNXR58187_i), EC 2.7.8.8
   H(+) + CMP + 3-sn-phosphatidyl-L-serine <=> a CDP-diacylglycerol + L-serine  (intracellular)
   Genes: MIP_06987
   KEGG R01800

7. L-serine hydro-lyase [adding 1-C-(indol-3-yl)glycerol 3-phosphate; L-tryptophan and glyceraldehyde-3-phosphate-forming] (MNXR5139_i), EC 4.2.1.20
   H2O + D-glyceraldehyde 3-phosphate + L-tryptophan zwitterion <=> L-serine + (1S,2R)-1-C-(indol-3-yl)glycerol 3-phosphate(2-)  (intracellular)
   Genes: MIP_04456 or MIP_04457
   KEGG R02722

8. L-serine hydro-lyase (adding hydrogen sulfide, L-cysteine-forming) (MNXR35532_i), EC 4.2.1.22, 4.4.1.1
   H2O + L-cysteine zwitterion <=> H(+) + L-serine + hydrogen sulfide  (intracellular)
   Genes: MIP_01784
   KEGG R00891

9. L-Serine:glyoxylate aminotransferase (MNXR5465_i), EC 2.6.1.45
   L-serine + glyoxylate <=> glycine + 3-hydroxypyruvate  (intracellular)
   Genes: MIP_01805
   KEGG R00588

10. glycine:lipoylprotein oxidoreductase (decarboxylating and acceptor-aminomethylating) (MNXR55549_i), EC 1.4.4.2
   CO(2) + S(8)-aminomethyldihydrolipoylprotein <=> glycine + lipoylprotein  (intracellular)
   Genes: MIP_03926
   KEGG R03425

11. dihydrolipoylprotein:NAD+ oxidoreductase (MNXR2572_i), EC 1.8.1.4
   H(+) + NADH(2-) + lipoylprotein <=> dihydrolipoylprotein + NAD(+)  (intracellular)
   Genes: MIP_01133 or MIP_06244 or MIP_06940
   KEGG R03815

12. S-aminomethyldihydrolipoylprotein:(6S)-tetrahydrofolate aminomethyltransferase (ammonia-forming) (MNXR55550_i), EC 2.1.2.10
   NH4(+) + dihydrolipoylprotein + (6R)-5,10-methylenetetrahydrofolate <=> (6S)-5,6,7,8-tetrahydrofolate + S(8)-aminomethyldihydrolipoylprotein  (intracellular)
   Genes: MIP_03157 or MIP_01805
   KEGG R04125

13. 3-Phospho-D-glycerate:NAD+ 2-oxidoreductase (MNXR4184_i), EC 1.1.1.95
   H(+) + NADH(2-) + 3-phospho-hydroxypyruvate <=> 3-phospho-D-glycerate + NAD(+)  (intracellular)
   Genes: MIP_02723 or MIP_05546 or MIP_06499
   KEGG R01513

14. 2-Phospho-D-glycerate 2,3-phosphomutase (MNXR4195_i), EC 5.4.2.1, 5.4.2.4
   3-phospho-D-glycerate <=> 2-phospho-D-glycerate  (intracellular)
   Genes: MIP_00493 or MIP_00620 or MIP_02552 or MIP_03109 or MIP_06066 or MIP_06902
   KEGG R01518

15. ATP:(R)-glycerate 3-phosphotransferase (MNXR2756_i), EC 2.7.1.31
   H(+) + 3-phospho-D-glycerate + ADP <=> D-glycerate + ATP  (intracellular)
   Genes: MIP_03165
   KEGG R01514

16. L-Homoserine:NAD+ oxidoreductase (MNXR3044_i), EC 1.1.1.3
   H(+) + NADH(2-) + L-aspartate 4-semialdehyde <=> L-homoserine zwitterion + NAD(+)  (intracellular)
   Genes: MIP_02163
   KEGG R01773

17. ATP:L-homoserine O-phosphotransferase (MNXR3047_i), EC 2.7.1.39
   H(+) + O-phosphonato-L-homoserine(2-) + ADP <=> ATP + L-homoserine zwitterion  (intracellular)
   Genes: MIP_02166
   KEGG R01771

18. L-homoserine:NADP+ oxidoreductase (MNXR3045_i), EC 1.1.1.3
   H(+) + L-aspartate 4-semialdehyde + NADPH <=> L-homoserine zwitterion + NADP(+)  (intracellular)
   Genes: MIP_02163
   KEGG R01775

19. L-Aspartate-4-semialdehyde:NADP+ oxidoreductase (phosphorylating) (MNXR832_i), EC 1.2.1.11
   H(+) + 4-phosphonato-L-aspartic acid(2-) + NADPH <=> L-aspartate 4-semialdehyde + NADP(+) + phosphate  (intracellular)
   Genes: MIP_00727
   KEGG R02291

20. ATP:L-aspartate 4-phosphotransferase (MNXR861_i), EC 2.7.2.4
   ATP + L-aspartate(1-) <=> 4-phosphonato-L-aspartic acid(2-) + ADP  (intracellular)
   Genes: MIP_00724
   KEGG R00480

21. 3-Phosphoserine:2-oxoglutarate aminotransferase (MNXR32268_i), EC 2.6.1.52
   2-oxoglutarate + O-phospho-L-serine <=> 3-phospho-hydroxypyruvate + L-glutamate  (intracellular)
   Genes: MIP_01478
   KEGG R04173

22. L-threonine ammonia-lyase (2-oxobutanoate-forming) (MNXR5058_i), EC 4.3.1.19
   NH4(+) + 2-oxobutanoate <=> L-threonine zwitterion  (intracellular)
   Genes: MIP_04523
   KEGG R00996

23. O-phospho-L-homoserine phosphate-lyase (adding water;L-threonine-forming) (MNXR5064_i), EC 4.2.3.1, 4.2.99.2
   O-phosphonato-L-homoserine(2-) + H2O <=> L-threonine zwitterion + phosphate  (intracellular)
   Genes: MIP_02164 or MIP_04209
   KEGG R01466

24. aminoacetone:oxygen oxidoreductase(deaminating) (MNXR314_i), EC 1.4.3.21, 1.4.3.4
   NH4(+) + hydrogen peroxide + methylglyoxal <=> ammonioacetone + H2O + dioxygen  (intracellular)
   Genes: MIP_01858 or MIP_03480 or MIP_05903
   KEGG R02529

Genes: MIP_00493, MIP_00620, MIP_02552, MIP_03109, MIP_06066, MIP_06902, MIP_03165, MIP_02723, MIP_05546, MIP_06499, MIP_01784, MIP_00724, MIP_01478, MIP_05658, MIP_01805, MIP_03157, MIP_04523, MIP_02164, MIP_04209, MIP_00727, MIP_02166, MIP_03926, MIP_02163, MIP_01858, MIP_03480, MIP_05903, MIP_01133, MIP_06244, MIP_06940, MIP_06987, MIP_04456, MIP_04457, MIP_01869, MIP_02507, MIP_03288